KBase model GCF_000284315.1: beta-Alanine metabolism
Organism: Leptospirillum ferrooxidans C2-3
4 reactions and 4 genes.
The model file names no subsystems; reactions are grouped by the subsystem or pathway that their identifiers have in BiGG, VMH, KEGG or MetaCyc, so a group may be only a fragment of its pathway.

- 3-Hydroxypropanoyl-CoA <-> H2O + Acrylyl-CoA in the cytosol. 3-Hydroxypropionyl-CoA hydro-lyase (EC 4.2.1.116, 4.2.1.17), encoded by LFE_RS11870. KEGG R03045.
- L-Aspartate + H+ -> CO2 + beta-Alanine in the cytosol. L-aspartate 1-carboxy-lyase (beta-alanine-forming) (EC 4.1.1.11, 4.1.1.15), encoded by LFE_RS09715. KEGG R00489.
- NADH + 2 H+ + beta-Alanine <-> H2O + NAD + 3-Aminopropanal in the cytosol. 3-aminopropanal:NAD+ oxidoreductase (EC 1.2.1.-, 1.2.1.19, 1.2.1.3), encoded by LFE_RS10505. KEGG R00904.
- ATP + beta-Alanine + Pantoate -> PPi + AMP + 2 H+ + PAN in the cytosol. (R)-Pantoate:beta-alanine ligase (AMP-forming) (EC 6.3.2.1), encoded by LFE_RS01630. KEGG R02473.